One subsystem of Path2Models BMID000000141211, a genome-scale metabolic model of Staphylococcus lugdunensis (strain HKU09-01): 10 reactions and 11 genes.
The model assigns no subsystems; reactions are grouped by the KEGG pathway of their KEGG reaction, so a group may be only a fragment of its pathway. Arrows are two-way because the pipeline did not curate directions.

- 2-oxoglutarate + L-tyrosine zwitterion <=> 3-(4-hydroxyphenyl)pyruvate + L-glutamate in the intracellular. L-tyrosine:2-oxoglutarate aminotransferase (EC 2.6.1.1, 2.6.1.5, 2.6.1.57, 2.6.1.9), encoded by SLGD_02109 or MetaCyc_GHG4_2108_MONOMER.
- H(+) + H2O + dioxygen + L-tyrosine zwitterion <=> H(+) + NH4(+) + 3-(4-hydroxyphenyl)pyruvate + hydrogen peroxide in the intracellular. L-Tyrosine:oxygen oxidoreductase (deaminating) (EC 1.4.3.2), encoded by SLGD_02109.
- pyruvate + L-tyrosine zwitterion <=> 3-(4-hydroxyphenyl)pyruvate + L-alanine zwitterion in the intracellular. L-tyrosine:pyruvate aminotransferase (EC 2.6.1.58), encoded by SLGD_02109.
- 2-oxohept-3-enedioate + H2O <=> 4-hydroxy-2-ketopimelate in the intracellular. R04895 (EC 4.2.1.-), encoded by MetaCyc_GHG4_2476_MONOMER.
- H2O + 4-fumarylacetoacetate(2-) <=> H(+) + acetoacetate + fumarate(2-) in the intracellular. 4-fumarylacetoacetate fumarylhydrolase (EC 3.7.1.2), encoded by MetaCyc_GHG4_1887_MONOMER.
- 3,4-dihydroxyphenylethyleneglycol + NAD(+) <=> H(+) + NADH(2-) + 3,4-dihydroxymandelaldehyde in the intracellular. 3,4-dihydroxyphenylethyleneglycol:NAD+ oxidoreductase (EC 1.1.1.1), encoded by SLGD_00455 or SLGD_02225 or MetaCyc_GHG4_455_MONOMER or MetaCyc_GHG4_663_MONOMER or MetaCyc_GHG4_2224_MONOMER.
- H(+) + H(+) + NADH(2-) + 3,4-dihydroxymandelate <=> 3,4-dihydroxymandelaldehyde + H2O + NAD(+) in the intracellular. 3,4-Dihydroxymandelaldehyde:NAD+ oxidoreductase (EC 1.2.1.3, 1.2.1.5), encoded by MetaCyc_GHG4_901_MONOMER or MetaCyc_GHG4_1005_MONOMER.
- 2 H(+) + NADH(2-) + vanillylmandelate <=> 3-methoxy-4-hydroxyphenylglycolaldehyde + H2O + NAD(+) in the intracellular. 3-Methoxy-4-hydroxyphenylglycolaldehyde:NAD+ oxidoreductase (EC 1.2.1.3, 1.2.1.5), encoded by MetaCyc_GHG4_901_MONOMER or MetaCyc_GHG4_1005_MONOMER.
- 2 H(+) + NADH(2-) + (3,4-dihydroxyphenyl)acetate <=> 3,4-dihydroxyphenylacetaldehyde + H2O + NAD(+) in the intracellular. 3,4-Dihydroxyphenylacetaldehyde:NAD+ oxidoreductase (EC 1.2.1.29, 1.2.1.3, 1.2.1.5), encoded by MetaCyc_GHG4_901_MONOMER or MetaCyc_GHG4_1005_MONOMER.
- H(+) + NADH(2-) + (4-hydroxyphenyl)acetaldehyde <=> 2-(4-hydroxyphenyl)ethanol + NAD(+) in the intracellular. 4-Hydroxyphenylethanol:NAD+ oxidoreductase (EC 1.1.1.1, 1.1.1.90), encoded by MetaCyc_GHG4_455_MONOMER or MetaCyc_GHG4_663_MONOMER or MetaCyc_GHG4_2224_MONOMER.

Genes: SLGD_00455, SLGD_02225, MetaCyc_GHG4_455_MONOMER, MetaCyc_GHG4_663_MONOMER, MetaCyc_GHG4_2224_MONOMER, SLGD_02109, MetaCyc_GHG4_2108_MONOMER, MetaCyc_GHG4_901_MONOMER, MetaCyc_GHG4_1005_MONOMER, MetaCyc_GHG4_2476_MONOMER, MetaCyc_GHG4_1887_MONOMER

Subsystem: Tyrosine metabolism